Pentose and glucuronate interconversions in Limosilactobacillus reuteri
Subsystem of Lactobacillus reuteri strain 114q (Tjmoutinho/Lactobacillus), a genome-scale metabolic model of Limosilactobacillus reuteri. It holds 10 reactions and 16 genes.
The model file names no subsystems; reactions are grouped by the subsystem or pathway that their identifiers have in BiGG, VMH, KEGG or MetaCyc, so a group may be only a fragment of its pathway.

1. ATP:D-ribulose 5-phosphotransferase (rxn01114_c), EC 2.7.1.16, 2.7.1.47
   ATP + D-Ribulose <-> ADP + H+ + D-Ribulose5-phosphate  (cytosol)
   Genes: 1598_._327_._peg_._2299 or 1598_._327_._peg_._155

2. D-xylose aldose-ketose-isomerase (rxn01044_c), EC 5.3.1.5
   Xylose <-> D-Lyxulose  (cytosol)
   Genes: 1598_._327_._peg_._1793 or 1598_._327_._peg_._1803

3. ATP:D-xylulose 5-phosphotransferase (rxn01199_c), EC 2.7.1.17
   ATP + D-Lyxulose <-> ADP + H+ + D-Xylulose5-phosphate  (cytosol)
   Genes: 1598_._327_._peg_._1792

4. L-ribulose-5-phosphate 4-epimerase (rxn04082_c), EC 5.1.3.4
   L-ribulose-5-phosphate <-> D-Xylulose5-phosphate  (cytosol)
   Genes: 1598_._327_._peg_._2300

5. UTP:alpha-D-glucose-1-phosphate uridylyltransferase (rxn00213_c), EC 2.7.7.9
   UTP + Glucose-1-phosphate <-> PPi + UDP-glucose  (cytosol)
   Genes: 1598_._327_._peg_._713

6. L-Arabitol:NADP+ 1-oxidoreductase (rxn01291_c), EC 1.1.1.21
   NADP + L-Lyxitol <-> NADPH + H+ + L-Arabinose  (cytosol)
   Genes: 1598_._327_._peg_._1455 or 1598_._327_._peg_._1895 or 1598_._327_._peg_._2158 or 1598_._327_._peg_._2303 or 1598_._327_._peg_._353

7. L-Arabinose aldose-ketose-isomerase (rxn01292_c), EC 5.3.1.4
   L-Arabinose <-> L-Ribulose  (cytosol)
   Genes: 1598_._327_._peg_._2301 or 1598_._327_._peg_._499

8. ATP:L-ribulose 5-phosphotransferase (rxn01763_c), EC 2.7.1.16
   ATP + L-Ribulose <-> ADP + H+ + L-ribulose-5-phosphate  (cytosol)
   Genes: 1598_._327_._peg_._2299

9. L-ribulose-5-phosphate 3-epimerase (rxn02321_c), EC 5.-.-.-, 5.1.3.1, 5.1.3.22
   L-ribulose-5-phosphate <-> L-Xylulose 5-phosphate  (cytosol)
   Genes: 1598_._327_._peg_._1699

10. L-xylulose 1-phosphate glycolaldehyde-lyase (glycerone-phosphate-forming) (rxn01308_c), EC 4.1.2.19
   L-Xylulose 1-phosphate <-> Glycerone-phosphate + Glycolaldehyde  (cytosol)
   Genes: 1598_._327_._peg_._392

Genes: 1598_._327_._peg_._1792, 1598_._327_._peg_._2300, 1598_._327_._peg_._2299, 1598_._327_._peg_._155, 1598_._327_._peg_._2301, 1598_._327_._peg_._499, 1598_._327_._peg_._1793, 1598_._327_._peg_._1803, 1598_._327_._peg_._713, 1598_._327_._peg_._1699, 1598_._327_._peg_._1455, 1598_._327_._peg_._1895, 1598_._327_._peg_._2158, 1598_._327_._peg_._2303, 1598_._327_._peg_._353, 1598_._327_._peg_._392